Nostoc-punctiforme (paromita98/RECONSTRUCTION-OF-GENOME-SCALE-METABOLIC-MODEL): dTDP-L-rhamnose biosynthesis
Organism: Nostoc punctiforme
10 reactions and 1 gene.

- Glucose-1-phosphate <-> D-glucose-6-phosphate in the cytosol. alpha-D-Glucose 1-phosphate 1,6-phosphomutase (EC 5.4.2.2, 2.7.5.1), no gene assigned. KEGG R08639; MetaNetX MNXR102548.
- Ribose 1-phosphate <-> ribose-5-phosphate in the cytosol. D-Ribose 1,5-phosphomutase (EC 5.4.2.2, 2.7.5.1), no gene assigned. MetaNetX MNXR106810.
- Glucose-1-phosphate + TTP <-> PPi + dTDPglucose in the cytosol. dTTP:alpha-D-glucose-1-phosphate thymidylyltransferase (EC 2.7.7.24), no gene assigned. KEGG R02328; MetaNetX MNXR99846.
- dTDPglucose -> H2O + dTDP-4-oxo-6-deoxy-D-glucose in the cytosol. dTDPglucose 4,6-hydro-lyase (EC 4.2.1.46), encoded by NC_010628_1_5319991_5321019. KEGG R06513; MetaNetX MNXR104761.
- dTDP-4-oxo-6-deoxy-D-glucose <-> dTDP-4-oxo-L-rhamnose in the cytosol. dTDP-4-dehydro-6-deoxy-D-glucose 3,5-epimerase (EC 5.1.3.13), no gene assigned. KEGG R06514; MetaNetX MNXR104759.
- NADP + dTDP-rhamnose <-> H+ + NADPH + dTDP-4-oxo-L-rhamnose in the cytosol. dTDP-6-deoxy-L-mannose:NADP+ 4-oxidoreductase (EC 1.1.1.133), no gene assigned. KEGG R02777; MetaNetX MNXR104760.
- alpha-D-Hexose 1-phosphate <-> alpha-D-Hexose 6-phosphate in the cytosol. alpha-D-Hexose 1-phosphate 1,6-phosphomutase (EC 5.4.2.2, 2.7.5.1), no gene assigned. KEGG R03319; MetaNetX MNXR108091.
- NADP + GDP-L-rhamnose <-> H+ + NADPH + GDP-4-oxo-L-rhamnose in the cytosol. dTDP-6-deoxy-L-mannose:NADP+ 4-oxidoreductase (EC 1.1.1.133), no gene assigned.
- Glucose-1-phosphate <-> beta-D-Glucose 6-phosphate in the cytosol. alpha-D-glucose 1,6-phosphomutase (EC 5.4.2.2, 2.7.5.1), no gene assigned.
- Ribose 1-phosphate <-> alpha-D-Ribose 5-phosphate in the cytosol. D-Ribose 1,5-phosphomutase (EC 5.4.2.2, 2.7.5.1), no gene assigned.